Transport Inner Membrane in an organism or community that the file does not name
Subsystem of Model Exported from COBRA Toolbox (hardikdodia/Bioprocess_development_DFBA), a genome-scale metabolic model of an organism or community that the file does not name. It holds 6 reactions and 3 genes.

1. L cystine uptake via ABC system periplasm, EC 3.6.3.21
   ATP [cytoplasm] + H2O [cytoplasm] + L Cystine [periplasm] → ADP [cytoplasm] + Phosphate [cytoplasm] + H+ [cytoplasm] + L Cystine [cytoplasm]

2. Oxaloacetate transport via proton symport 2 H  periplasm
   2 H+ [periplasm] + Oxaloacetate [periplasm] → 2 H+ [cytoplasm] + Oxaloacetate [cytoplasm]
   Genes: ECD_03376

3. L-fucose transport via proton symport (periplasm)
   H+ [periplasm] + L-Fucose [periplasm] ⇌ H+ [cytoplasm] + L-Fucose [cytoplasm]
   Genes: fucP

4. Tartrate facilitated transport periplasm
   L-tartrate [periplasm] ⇌ L-tartrate [cytoplasm]

5. 4 hydroxyphenylacetate transport in via proton symport periplasm
   H+ [periplasm] + 4-Hydroxyphenylacetate [periplasm] → H+ [cytoplasm] + 4-Hydroxyphenylacetate [cytoplasm]
   Genes: ECD_04224

6. Aminoimidazole riboside facilitated transport periplasm
   Aminoimidazole-riboside [periplasm] ⇌ Aminoimidazole-riboside [cytoplasm]